# Citrate cycle (TCA cycle) - Bacillus sp. PM8313
KEGG pathway bapm00020
Organism: Bacillus sp. PM8313 (Prokaryotes > Bacteria > Bacilli > Caryophanales)
Projected from a reference pathway through KEGG orthologs, so not all of it need apply to this organism.
Only part of this genome's gene assignments is listed here.
Class: Metabolism > Carbohydrate metabolism

The citrate cycle (TCA cycle, Krebs cycle) is an important aerobic pathway for the final steps of the oxidation of carbohydrates and fatty acids. The cycle starts with acetyl-CoA, the activated form of acetate, derived from glycolysis and pyruvate oxidation for carbohydrates and from beta oxidation of fatty acids. The two-carbon acetyl group in acetyl-CoA is transferred to the four-carbon compound of oxaloacetate to form the six-carbon compound of citrate. In a series of reactions two carbons in citrate are oxidized to CO2 and the reaction pathway supplies NADH for use in the oxidative phosphorylation and other metabolic processes. The pathway also supplies important precursor metabolites including 2-oxoglutarate. At the end of the cycle the remaining four-carbon part is transformed back to oxaloacetate. According to the genome sequence data, many organisms seem to lack genes for the full cycle, but contain genes for specific segments.

Citrate cycle, second carbon oxidation, 2-oxoglutarate => oxaloacetate (module M00011, complete in this genome)
1) 2-Oxoglutarate + Enzyme N6-(lipoyl)lysine => [Dihydrolipoyllysine-residue succinyltransferase] S-succinyldihydrolipoyllysine. 2-Oxoglutarate + Thiamin diphosphate <=> 3-Carboxy-1-hydroxypropyl-ThPP + CO2 (R00621, EC 1.2.4.2). Catalysed by 2-oxoglutarate dehydrogenase E1 component: sucA (K9N56_13050). Then: 3-Carboxy-1-hydroxypropyl-ThPP + Enzyme N6-(lipoyl)lysine <=> [Dihydrolipoyllysine-residue succinyltransferase] S-succinyldihydrolipoyllysine + Thiamin diphosphate (R03316, EC 1.2.4.2). Catalysed by 2-oxoglutarate dehydrogenase E1 component: sucA. Alternatively: 2-Oxoglutarate + Enzyme N6-(lipoyl)lysine <=> [Dihydrolipoyllysine-residue succinyltransferase] S-succinyldihydrolipoyllysine + CO2 (R01700, EC 1.2.4.2). Catalysed by 2-oxoglutarate dehydrogenase E1 component: sucA.
2) [Dihydrolipoyllysine-residue succinyltransferase] S-succinyldihydrolipoyllysine <=> Succinyl-CoA + Enzyme N6-(dihydrolipoyl)lysine. Reaction R02570.
3) Enzyme N6-(dihydrolipoyl)lysine <=> Enzyme N6-(lipoyl)lysine. Enzyme N6-(dihydrolipoyl)lysine + NAD+ <=> Enzyme N6-(lipoyl)lysine + NADH + H+ (R07618, EC 1.8.1.4). Catalysed by dihydrolipoyl dehydrogenase: lpdA (K9N56_08450), lpdA (K9N56_14695).
4) Succinyl-CoA <=> Succinate. ATP + Succinate + CoA <=> ADP + Orthophosphate + Succinyl-CoA (R00405, EC 6.2.1.5). Catalysed by succinyl-CoA synthetase alpha subunit: sucD (K9N56_09200); succinyl-CoA synthetase beta subunit: sucC (K9N56_09195).
5) Succinate <=> Fumarate. Reaction R02164.
6) Fumarate <=> (S)-Malate. (S)-Malate <=> Fumarate + H2O (R01082, EC 4.2.1.2). Catalysed by fumarate hydratase, class II: fumC (K9N56_19365).
7) (S)-Malate => Oxaloacetate. Reaction R00342 or R00361.

Further reactions
  Pyruvate + Thiamin diphosphate => 2-(alpha-Hydroxyethyl)thiamine diphosphate. Pyruvate + Thiamin diphosphate <=> 2-(alpha-Hydroxyethyl)thiamine diphosphate + CO2 (R00014, EC 1.2.4.1). Catalysed by pyruvate dehydrogenase E1 component subunit beta: pdhB (K9N56_08440).
  2-(alpha-Hydroxyethyl)thiamine diphosphate + Enzyme N6-(lipoyl)lysine <=> [Dihydrolipoyllysine-residue acetyltransferase] S-acetyldihydrolipoyllysine + Thiamin diphosphate (R03270, EC 1.2.4.1). Catalysed by pyruvate dehydrogenase E1 component subunit beta: pdhB.
  [Dihydrolipoyllysine-residue acetyltransferase] S-acetyldihydrolipoyllysine <=> Acetyl-CoA + Enzyme N6-(dihydrolipoyl)lysine. Acetyl-CoA + Enzyme N6-(dihydrolipoyl)lysine <=> CoA + [Dihydrolipoyllysine-residue acetyltransferase] S-acetyldihydrolipoyllysine (R02569, EC 2.3.1.12). Catalysed by pyruvate dehydrogenase E2 component (dihydrolipoyllysine-residue acetyltransferase): K9N56_08445.
  Pyruvate => Oxaloacetate. ATP + Pyruvate + HCO3- <=> ADP + Orthophosphate + Oxaloacetate (R00344, EC 6.4.1.1). Catalysed by pyruvate carboxylase: pyc (K9N56_08555).

Modules complete in this genome
  Citrate cycle, second carbon oxidation, 2-oxoglutarate => oxaloacetate (M00011)
